KB1 (AGStecher/OMM12-Resource): L-lyxose degradation
Organism: Enterococcus faecalis
4 reactions and 2 genes.

reaction | equation | compartment | EC | gene rule | PMID
ATP:L-xylulose 5-phosphotransferase | ATP + L-Lyxulose => H+ + ADP + L-Xylulose 5-phosphate | cytosol | 2.7.1.53 | - | -
L-ribulose-5-phosphate 3-epimerase | L-ribulose-5-phosphate <=> L-Xylulose 5-phosphate | cytosol | 5.1.3.22 | QQR11867_1 | -
L-ribulose-5-phosphate 4-epimerase | L-ribulose-5-phosphate <=> D-Xylulose5-phosphate | cytosol | 5.1.3.4 | QQR11868_1 | -
ATP:3-dehydro-L-gulonate 6-phosphotransferase | ATP + 3-Dehydro-L-gulonate => H+ + ADP + 3-keto-L-gulonate-6-phosphate | cytosol | 2.7.1.53 | - | -

Genes: QQR11867_1, QQR11868_1